Aminosugar metabolism in Klebsiella sp MS 92 3
Subsystem of AGORA2 Klebsiella sp MS 92 3, a genome-scale metabolic model of Klebsiella sp MS 92 3, version 2.01. It holds 13 reactions and 16 genes.
Reactions are grouped by the subsystem they have in other AGORA2 strains.

- N-Acetyl-D-glucosamine 1-phosphate + H+ + UTP → Diphosphate + UDP-N-acetyl-alpha-D-glucosamine(2-) in the cytoplasm. UDP-N-Acetylglucosamine Diphosphorylase (EC 2.7.7.23), encoded by HMPREF9538_RS14480 and HMPREF9538_RS14480.
- UDP-N-acetyl-alpha-D-glucosamine(2-) ⇌ UDP-N-acetyl-D-mannosamine in the cytoplasm. UDP-N-acetylglucosamine 2-epimerase (EC 5.1.3.14), encoded by HMPREF9538_RS05230.
- H2O + 2 NAD+ + UDP-N-acetyl-D-mannosamine → 3 H+ + 2 NADH + UDP-N-acetyl-D-mannosaminouronate in the cytoplasm. UDP-N-acetyl-D-mannosamine oxidoreductase (EC 1.1.1.336), encoded by HMPREF9538_RS31200 or HMPREF9538_RS31205.
- H2O + UDP-N-acetyl-alpha-D-glucosamine(2-) ⇌ N-acetyl-D-mannosamine + H+ + UDP in the cytoplasm. UDP-N-acetyl-D-glucosamine 2-epimerase (Hydrolysis) (EC 3.2.1.183, 5.1.3.14, 5.1.3.7), encoded by HMPREF9538_RS05230.
- N-acetyl-D-mannosamine + ATP → N-acetyl-D-mannosamine 6-phosphate(2-) + ADP + H+ in the cytoplasm. N-Acetyl-D-Mannosamine Kinase (EC 2.7.1.60), encoded by HMPREF9538_RS11090.
- N-acetyl-D-mannosamine 6-phosphate(2-) ⇌ N-acetyl-D-glucosamine 6-phosphate(2-) in the cytoplasm. N-acetylmannosamine 6-phosphate epimerase (EC 5.1.3.9), encoded by HMPREF9538_RS24515.
- N-acetyl-D-glucosamine 6-phosphate(2-) + H2O → Acetate + D-Glucosamine 6-phosphate in the cytoplasm. N-Acetylglucosamine-6-Phosphate Deacetylase (EC 3.5.1.25), encoded by HMPREF9538_RS22730.
- D-Glucosamine 6-phosphate + H2O → D-Fructose 6-phosphate + Ammonium in the cytoplasm. Glucosamine-6-Phosphate Deaminase (EC 3.5.99.6), encoded by HMPREF9538_RS22735.
- D-Fructose 6-phosphate + L-glutamine → D-Glucosamine 6-phosphate + L-glutamate in the cytoplasm. Glutamine-Fructose-6-Phosphate Transaminase (EC 2.6.1.16), encoded by HMPREF9538_RS14475 or HMPREF9538_RS11490 or HMPREF9538_RS11495 or HMPREF9538_RS25205.
- UDP-N-acetyl-alpha-D-glucosamine(2-) ⇌ UDP-N-acetyl-D-galactosamine(2-) in the cytoplasm. UDP-N-Acetylglucosamine 4-Epimerase (EC 5.1.3.7), encoded by HMPREF9538_RS26180 or HMPREF9538_RS26180.
- (R)-3-Hydroxytetradecanoyl-[acyl-carrier protein] + UDP-N-acetyl-alpha-D-glucosamine(2-) ⇌ acyl carrier protein + UDP-3-O-(3-hydroxytetradecanoyl)-N-acetylglucosamine in the cytoplasm. UDP-N-acetylglucosamine acyltransferase (EC 2.3.1.129), encoded by HMPREF9538_RS0127230.
- Phosphoenolpyruvate + UDP-N-acetyl-alpha-D-glucosamine(2-) ⇌ phosphate + UDP-N-acetyl-3-O-(1-carboxyvinyl)-D-glucosamine in the cytoplasm. UDP-N-acetylglucosamine 1-carboxyvinyltransferase (EC 2.5.1.7), encoded by HMPREF9538_RS24375.
- UDP-D-galactose(2-) → UDP-D-galacto-1,4-furanose in the cytoplasm. UDPgalactopyranose mutase (EC 5.4.99.9), encoded by HMPREF9538_RS18520.